A KEGG organism pathway
Organism: Vagococcus penaei (Prokaryotes > Bacteria > Bacilli > Vagococcus)
Derived from the reference map by orthology, which does not show that the pathway is active here.

Reaction sequence 1
1) Pyruvate + Thiamin diphosphate => 2-(alpha-Hydroxyethyl)thiamine diphosphate. Pyruvate + Thiamin diphosphate <=> 2-(alpha-Hydroxyethyl)thiamine diphosphate + CO2 (R00014, EC 1.2.4.1, 2.2.1.6). Catalysed by pyruvate dehydrogenase E1 component subunit alpha: BW732_01665, BW732_02750; pyruvate dehydrogenase E1 component subunit beta: BW732_01660, BW732_02745; acetolactate synthase I/II/III large subunit: BW732_09265.
2) 2-(alpha-Hydroxyethyl)thiamine diphosphate + Enzyme N6-(lipoyl)lysine <=> [Dihydrolipoyllysine-residue acetyltransferase] S-acetyldihydrolipoyllysine + Thiamin diphosphate (R03270, EC 1.2.4.1). Catalysed by pyruvate dehydrogenase E1 component subunit alpha: BW732_01665, BW732_02750; pyruvate dehydrogenase E1 component subunit beta: BW732_01660, BW732_02745.
3) [Dihydrolipoyllysine-residue acetyltransferase] S-acetyldihydrolipoyllysine => Acetyl-CoA + Enzyme N6-(dihydrolipoyl)lysine. Acetyl-CoA + Enzyme N6-(dihydrolipoyl)lysine <=> CoA + [Dihydrolipoyllysine-residue acetyltransferase] S-acetyldihydrolipoyllysine (R02569, EC 2.3.1.12). Catalysed by pyruvate dehydrogenase E2 component (dihydrolipoyllysine-residue acetyltransferase): BW732_01655, BW732_02740, BW732_03255.
Alternative to steps 1-3: Pyruvate => Acetyl-CoA. Pyruvate + CoA + NAD+ <=> Acetyl-CoA + CO2 + NADH + H+ (R00209, EC 1.2.1.104). Catalysed by pyruvate dehydrogenase E1 component subunit alpha: BW732_01665, BW732_02750; pyruvate dehydrogenase E1 component subunit beta: BW732_01660, BW732_02745; dihydrolipoyl dehydrogenase: BW732_01650, BW732_03270, BW732_10980; pyruvate dehydrogenase E2 component (dihydrolipoyllysine-residue acetyltransferase): BW732_01655, BW732_02740, BW732_03255. Alternatively: 2 Reduced ferredoxin + Acetyl-CoA + CO2 + 2 H+ <=> 2 Oxidized ferredoxin + Pyruvate + CoA (R01196, EC 1.2.7.1). Catalysed by pyruvate-ferredoxin/flavodoxin oxidoreductase: BW732_09860. Alternatively: Pyruvate + CoA + Oxidized flavodoxin <=> Acetyl-CoA + CO2 + Reduced flavodoxin (R10866, EC 1.2.8.1). Catalysed by pyruvate-ferredoxin/flavodoxin oxidoreductase: BW732_09860.
4) Enzyme N6-(dihydrolipoyl)lysine => Enzyme N6-(lipoyl)lysine. Enzyme N6-(dihydrolipoyl)lysine + NAD+ <=> Enzyme N6-(lipoyl)lysine + NADH + H+ (R07618, EC 1.8.1.4). Catalysed by dihydrolipoyl dehydrogenase: BW732_01650, BW732_03270, BW732_10980.

Further reactions
Pyruvate => (S)-2-Acetolactate. (S)-2-Acetolactate + CO2 <=> 2 Pyruvate (R00226, EC 2.2.1.6). Catalysed by acetolactate synthase I/II/III large subunit: BW732_09265.
3-Methyl-2-oxobutanoic acid <=> L-Valine. L-Valine + 2-Oxoglutarate <=> 3-Methyl-2-oxobutanoic acid + L-Glutamate (R01214, EC 2.6.1.42). Catalysed by branched-chain amino acid aminotransferase: BW732_03840.
2-Oxobutanoate => (S)-2-Aceto-2-hydroxybutanoate. Pyruvate + 2-Oxobutanoate <=> (S)-2-Aceto-2-hydroxybutanoate + CO2 (R08648, EC 2.2.1.6). Catalysed by acetolactate synthase I/II/III large subunit: BW732_09265.
(S)-3-Methyl-2-oxopentanoic acid <=> L-Isoleucine. L-Isoleucine + 2-Oxoglutarate <=> (S)-3-Methyl-2-oxopentanoic acid + L-Glutamate (R02199, EC 2.6.1.42). Catalysed by branched-chain amino acid aminotransferase: BW732_03840.
L-Aspartate => 4-Phospho-L-aspartate. ATP + L-Aspartate <=> ADP + 4-Phospho-L-aspartate (R00480, EC 2.7.2.4). Catalysed by aspartate kinase: BW732_09150.
4-Phospho-L-aspartate => L-Aspartate 4-semialdehyde. L-Aspartate 4-semialdehyde + Orthophosphate + NADP+ <=> 4-Phospho-L-aspartate + NADPH + H+ (R02291, EC 1.2.1.11). Catalysed by aspartate-semialdehyde dehydrogenase: BW732_04165.
2-Oxoglutarate <=> L-Glutamate. L-Alanine + 2-Oxoglutarate <=> Pyruvate + L-Glutamate (R00258, EC 2.6.1.2). Catalysed by alanine-synthesizing transaminase: BW732_03735.
2-Oxoglutarate => Succinyl-CoA. 2-Oxoglutarate + CoA + NAD+ <=> Succinyl-CoA + CO2 + NADH + H+ (R08549, EC 1.2.1.105). Catalysed by dihydrolipoyl dehydrogenase: BW732_01650, BW732_03270, BW732_10980.
2-Oxoadipate => Glutaryl-CoA. 2-Oxoadipate + CoA + NAD+ <=> Glutaryl-CoA + CO2 + NADH + H+ (R01933, EC 1.2.1.-). Catalysed by dihydrolipoyl dehydrogenase: BW732_01650, BW732_03270, BW732_10980.
(S)-2-Acetolactate => (R)-Acetoin. (S)-2-Acetolactate <=> (R)-Acetoin + CO2 (R02948, EC 4.1.1.5). Catalysed by acetolactate decarboxylase: BW732_09270.
3-Methyl-2-oxobutanoic acid => 2-Methylpropanoyl-CoA. 3-Methyl-2-oxobutanoic acid + CoA + NAD+ <=> 2-Methylpropanoyl-CoA + CO2 + NADH + H+ (R01210, EC 1.2.1.25). Catalysed by 2-oxoisovalerate dehydrogenase E1 component subunit alpha: BW732_10985; 2-oxoisovalerate dehydrogenase E1 component subunit beta: BW732_10990; dihydrolipoyl dehydrogenase: BW732_01650, BW732_03270, BW732_10980; 2-oxoisovalerate dehydrogenase E2 component (dihydrolipoyl transacylase): BW732_10995.
2-Oxobutanoate <=> (S)-2-Aminobutanoate. (S)-2-Aminobutanoate + 2-Oxoglutarate <=> 2-Oxobutanoate + L-Glutamate (R10991, EC 2.6.1.42). Catalysed by branched-chain amino acid aminotransferase: BW732_03840.
(S)-3-Methyl-2-oxopentanoic acid => (S)-2-Methylbutanoyl-CoA. (S)-3-Methyl-2-oxopentanoic acid + CoA + NAD+ <=> (S)-2-Methylbutanoyl-CoA + CO2 + NADH + H+ (R03171, EC 1.2.1.25). Catalysed by 2-oxoisovalerate dehydrogenase E1 component subunit alpha: BW732_10985; 2-oxoisovalerate dehydrogenase E1 component subunit beta: BW732_10990; dihydrolipoyl dehydrogenase: BW732_01650, BW732_03270, BW732_10980; 2-oxoisovalerate dehydrogenase E2 component (dihydrolipoyl transacylase): BW732_10995.
4-Methyl-2-oxopentanoate <=> L-Leucine. L-Leucine + 2-Oxoglutarate <=> 4-Methyl-2-oxopentanoate + L-Glutamate (R01090, EC 2.6.1.42). Catalysed by branched-chain amino acid aminotransferase: BW732_03840.
4-Methyl-2-oxopentanoate => 3-Methylbutanoyl-CoA. 4-Methyl-2-oxopentanoate + CoA + NAD+ <=> 3-Methylbutanoyl-CoA + CO2 + NADH + H+ (R01651, EC 1.2.1.25). Catalysed by 2-oxoisovalerate dehydrogenase E1 component subunit alpha: BW732_10985; 2-oxoisovalerate dehydrogenase E1 component subunit beta: BW732_10990; dihydrolipoyl dehydrogenase: BW732_01650, BW732_03270, BW732_10980; 2-oxoisovalerate dehydrogenase E2 component (dihydrolipoyl transacylase): BW732_10995.
Links 2-Oxo-5-methylthiopentanoic acid and Homomethionine. 2-Oxo-5-methylthiopentanoic acid + L-Amino acid <=> Homomethionine + 2-Oxo acid (R08622, EC 2.6.1.-). Catalysed by branched-chain amino acid aminotransferase: BW732_03840.
Links 2-Oxo-6-methylthiohexanoic acid and Dihomomethionine. 2-Oxo-6-methylthiohexanoic acid + L-Amino acid <=> Dihomomethionine + 2-Oxo acid (R08626, EC 2.6.1.-). Catalysed by branched-chain amino acid aminotransferase: BW732_03840.

Name of this pathway: 2-Oxocarboxylic acid metabolism - Vagococcus penaei
KEGG pathway vpi01210
Class: Pathway map

2-Oxocarboxylic acids, also called 2-oxo acids and alpha-keto acids, are the most elementary set of metabolites that includes pyruvate (2-oxopropanoate), 2-oxobutanoate, oxaloacetate (2-oxosuccinate) and 2-oxoglutarate. This diagram illustrates the architecture of chain extension and modification reaction modules for 2-oxocarboxylic acids. The chain extension module RM001 is a tricarboxylic pathway where acetyl-CoA derived carbon is used to extend the chain length by one. The chain modification modules RM002 (including RM032) and RM033, together with a reductive amination step (RC00006 or RC00036), generate basic and branched-chain amino acids, respectively. The modification module RM030 is used in the biosynthesis of glucosinolates, a class of plant secondary metabolites, for conversion to oxime followed by addition of thio-glucose moiety. Furthermore, the chain extension from 2-oxoadipate to 2-oxosuberate is followed by coenzyme B biosynthesis in methonogenic archaea.

Modules complete in this genome
Pyruvate oxidation, pyruvate => acetyl-CoA (M00307)
